One subsystem of 1262832.0 (lanl/friendlyNets), a genome-scale metabolic model of Clostridium sp. CAG:7: 6 reactions and 6 genes.
The model file names no subsystems; reactions are grouped by the subsystem or pathway that their identifiers have in BiGG, VMH, KEGG or MetaCyc, so a group may be only a fragment of its pathway.

1. D-glycero-beta-D-manno-heptose 1,7-bisphosphate 7-phosphohydrolase, EC 3.1.3.82
   D-Glycero-D-manno-heptose1-7-bisphosphate + H2O → D-Glycero-D-manno-heptose1-phosphate + Phosphate  (cytosol)
   Genes: CCY43906.1

2. D-glycero-beta-D-manno-heptose-7-phosphate aldose-ketose-isomerase, EC 5.3.1.28
   Sedoheptulose7-phosphate ⇌ D-Glycero-D-manno-heptose7-phosphate  (cytosol)
   Genes: CCY43908.1

3. (R)-3-Hydroxytetradecanoly-[acyl-carrier-protein]:UDP-N-acetyl-glucosamine 3-O-(3-hydroxytetradecanoyl)transferase, EC 2.3.1.129
   UDP-N-acetylglucosamine + H+ + HMA → UDP-3-O-(beta-hydroxymyristoyl)-N-acetylglucosamine + ACP  (cytosol)
   Genes: CCY44756.1 or CCY42019.1

4. GTP:D-glycero-alpha-D-manno-heptose 1-phosphate guanylyltransferase, EC 2.7.7.71
   1-O-phosphonato-D-glycero-alpha-D-manno-heptopyranose + GTP ⇌ GDP-D-alpha-D-heptose + PPi  (cytosol)
   Genes: CCY43902.1

5. D-glycero-alpha-D-manno-heptose 7-phosphate aldose-ketose-isomerase, EC 5.3.1.28
   Sedoheptulose7-phosphate ⇌ (5R)-5-[(1R)-1-hydroxy-2-(phosphonatooxy)ethyl]-alpha-D-lyxopyranose  (cytosol)
   Genes: CCY43908.1

6. ATP:D-glycero-alpha-D-manno-heptose 7-phosphate 1-phosphotransferase, EC 2.7.1.168
   ATP + (5R)-5-[(1R)-1-hydroxy-2-(phosphonatooxy)ethyl]-alpha-D-lyxopyranose → (5R)-5-[(1R)-1-hydroxy-2-(phosphonatooxy)ethyl]-1-O-phosphonato-alpha-D-lyxopyranose + ADP + H+  (cytosol)
   Genes: CCY43904.1

Subsystem: Lipopolysaccharide biosynthesis